PWY-8189 in an organism or community that the file does not name
Subsystem of filtered-Reactions.tbl (DriesClose/Validation-PaRMMoSaHN), a genome-scale metabolic model of an organism or community that the file does not name. It holds 4 reactions and 10 genes.

reaction | equation | compartment | EC | gene rule | PMID
rxn00191_c0: L-Alanine:2-oxoglutarate aminotransferase | 2-Oxoglutarate + L-Alanine ⇌ Pyruvate + L-Glutamate | cytosol | 2.6.1.2 | OCPOBL_02380 | -
rxn05938_c0: pyruvate ferredoxin oxidoreductase | CO2 + H+ + Acetyl-CoA + 2 Reducedferredoxin ⇌ Pyruvate + CoA + 2 Oxidizedferredoxin | cytosol | 1.2.7.1, 1.2.7.2 | OCPOBL_25175 | -
rxn10951_c0: PDH2 | Pyruvate + 2 H+ + CoA + FMN → CO2 + Acetyl-CoA + FMNH2 | cytosol | 1.2.7.1, 1.2.7.2 | OCPOBL_25175 | -
rxn05940_c0: 2-oxobutanoate:ferredoxin 2-oxidoreductase (CoA-propionylating) | CoA + 2-Oxobutyrate + 2 Oxidizedferredoxin → CO2 + H+ + Propionyl-CoA + 2 Reducedferredoxin | cytosol | 1.2.7.1, 1.2.7.2 | (OCPOBL_00450 or OCPOBL_19105 or OCPOBL_28265) and (OCPOBL_00455 or OCPOBL_19100 or OCPOBL_28270) and (OCPOBL_03960 or OCPOBL_26950) and OCPOBL_25175 | -